Reactions with no subsystem in Gordonia terrae 3612
Subsystem of EMBL GEMs Gordonia terrae 3612, a genome-scale metabolic model of Gordonia terrae 3612. It holds 22 reactions and 15 genes.

1. Alcohol dehydrogenase (propanol) (ALCD3), EC 1.1.1.202
   Nicotinamide adenine dinucleotide + 1-Propanol <-> H+ + Nicotinamide adenine dinucleotide - reduced + Propanal  (cytosol)
   Genes: mdo [WP_004021262_1] or BCM27_RS10065 [WP_004021265_1]

2. Cystathionine b synthase (CYSTS_2)
   L-Homocysteine + L-Serine -> H2O + L Cystathionine  (cytosol)

3. Cystathionine g lyase (CYSTGL_1)
   H2O + L Cystathionine -> 2-Oxobutanoate + L-Cysteine + Ammonium  (cytosol)
   Genes: BCM27_RS10300 [WP_051987037_1]

4. Cysteine lyase (nadph) (CYSLY3)
   L-Cysteine + H+ + Nicotinamide adenine dinucleotide phosphate - reduced -> L-Alanine + Hydrogen sulfide + Nicotinamide adenine dinucleotide phosphate  (cytosol)
   Genes: BCM27_RS01840 [WP_004021810_1]

5. Biomass reaction (Growth)
   0.000215957 10-Formyltetrahydrofolate + 0.497466 L-Alanine + 0.000215957 S-Adenosyl-L-methionine + 0.286451 L-Arginine + 0.233442 L-Asparagine + 0.233442 L-Aspartate + 52.4155 ATP + 0.00504062 Calcium + 0.00504062 Chloride + 0.000557809 Coenzyme A + 9.68419e-05 Co2+ + 0.129292 CTP + 0.000686609 Cu2+ + 0.0886878 L-Cysteine + 0.0253397 DATP + 0.0261638 DCTP + 0.0261638 DGTP + 0.0253397 DTTP + 0.000215957 Flavin adenine dinucleotide oxidized + 0.00650293 Fe2+ + 0.00756142 Fe3+ + 0.254849 L-Glutamine + 0.254849 L-Glutamate + 0.59329 Glycine + 0.208303 GTP + 47.0666 H2O + 0.0917461 L-Histidine + 0.281354 L-Isoleucine + 0.189029 Potassium + 0.436303 L-Leucine + 0.332324 L-Lysine + 0.148832 L-Methionine + 0.00840103 Magnesium + 0.000215957 5,10-Methylenetetrahydrofolate + 0.000669178 Mn2+ + 9.68419e-05 Menaquinol 8 + 0.00177318 Nicotinamide adenine dinucleotide + 0.000432883 Nicotinamide adenine dinucleotide phosphate + 0.179414 L-Phenylalanine + 0.214074 L-Proline + 0.000215957 Pyridoxal 5'-phosphate + 0.000215957 Riboflavin + 0.208977 L-Serine + 0.004201 Sulfate + 0.000215957 5,6,7,8-Tetrahydrofolate + 0.000215957 Thiamine diphosphate + 0.245675 L-Threonine + 0.0550478 L-Tryptophan + 0.133541 L-Tyrosine + 0.0968419 Undecaprenyl-diphospho-N-acetylmuramoyl-(N-acetylglucosamine)-L-ala-D-glu-meso-2,6-diaminopimeloyl-D-ala-D-ala + 0.139553 UTP + 0.409798 L-Valine + 0.000330231 Zinc -> 52.2462 ADP + 52.2462 H+ + 52.242 Phosphate + 0.749462 Diphosphate  (cytosol)

6. 3 hydroxyacyl CoA dehydratase  3 hydroxydodecanoyl CoA (ECOAH5_2)
   (S)-3-Hydroxydodecanoyl-CoA <-> H2O + Trans Dodec 2 enoyl CoA  (cytosol)
   Genes: BCM27_RS14725 [WP_004018907_1] or BCM27_RS20415 [WP_004022056_1]

7. NAD(P)H-flavin oxidoreductase (FLDO), EC 1.5.1.39
   Reduced FMN + Nicotinamide adenine dinucleotide phosphate -> FMN + H+ + Nicotinamide adenine dinucleotide phosphate - reduced  (cytosol)
   Genes: BCM27_RS19350 [WP_004020530_1]

8. Carboxylic acid dissociation (H2CO3D2)
   H+ + Bicarbonate <-> Carbonic acid  (cytosol)

9. Acetohydroxy acid isomeroreductase (KARA1i), EC 1.1.1.86
   (S)-2-Acetolactate + H+ + Nicotinamide adenine dinucleotide phosphate - reduced -> (R)-2,3-Dihydroxy-3-methylbutanoate + Nicotinamide adenine dinucleotide phosphate  (cytosol)
   Genes: ilvC [WP_004019306_1]

10. 3-ketoacyl-CoA thiolase (KAT2), EC 2.3.1.9
   3-Oxohexanoyl-CoA + Coenzyme A -> Acetyl-CoA + Butanoyl-CoA  (cytosol)
   Genes: BCM27_RS17745 [WP_004023666_1] or BCM27_RS22950 [WP_004023736_1]

11. Hydroxymethylglutaryl CoA synthase (ir) (HMGCOASi), EC 2.3.3.10
   Acetoacetyl-CoA + Acetyl-CoA + H2O -> Coenzyme A + H+ + Hydroxymethylglutaryl CoA  (cytosol)

12. 3-ketoacyl-CoA thiolase (KAT3), EC 2.3.1.9
   3-Oxooctanoyl-CoA + Coenzyme A -> Acetyl-CoA + Hexanoyl-CoA (n-C6:0CoA)  (cytosol)
   Genes: BCM27_RS17745 [WP_004023666_1] or BCM27_RS22950 [WP_004023736_1]

13. 3-ketoacyl-CoA thiolase (KAT4), EC 2.3.1.9
   3-Oxodecanoyl-CoA + Coenzyme A -> Acetyl-CoA + Octanoyl-CoA (n-C8:0CoA)  (cytosol)
   Genes: BCM27_RS17745 [WP_004023666_1] or BCM27_RS22950 [WP_004023736_1]

14. 3-ketoacyl-CoA thiolase (KAT5), EC 2.3.1.9
   3-Oxododecanoyl-CoA + Coenzyme A -> Acetyl-CoA + Decanoyl-CoA (n-C10:0CoA)  (cytosol)
   Genes: BCM27_RS17745 [WP_004023666_1] or BCM27_RS22950 [WP_004023736_1]

15. 3-ketoacyl-CoA thiolase (KAT6), EC 2.3.1.9
   3-Oxotetradecanoyl-CoA + Coenzyme A -> Acetyl-CoA + Dodecanoyl-CoA (n-C12:0CoA)  (cytosol)
   Genes: BCM27_RS17745 [WP_004023666_1] or BCM27_RS22950 [WP_004023736_1]

16. 3-ketoacyl-CoA thiolase (KAT7), EC 2.3.1.9
   3-Oxohexadecanoyl-CoA + Coenzyme A -> Acetyl-CoA + Tetradecanoyl-CoA (n-C14:0CoA)  (cytosol)
   Genes: BCM27_RS17745 [WP_004023666_1] or BCM27_RS22950 [WP_004023736_1]

17. Nicotinate phosphoribosyltransferase (NCTPPRT)
   Nicotinate D-ribonucleotide + Diphosphate <-> H+ + Nicotinate + 5-Phospho-alpha-D-ribose 1-diphosphate  (cytosol)
   Genes: BCM27_RS10165 [WP_004019520_1]

18. OP4ENH3, EC 4.2.1.80
   H2O + 2-Oxopent-4-enoate -> 4-Hydroxy-2-oxopentanoate  (cytosol)
   Genes: BCM27_RS21920 [WP_033204821_1]

19. HOPNTAL3, EC 4.1.3.39
   4-Hydroxy-2-oxopentanoate -> Acetaldehyde + Pyruvate  (cytosol)
   Genes: dmpG [WP_004022305_1]

20. Phosphoglucosamine mutase (PGAMTi), EC 5.4.2.10
   D-Glucosamine 6-phosphate -> D-Glucosamine 1-phosphate  (cytosol)

21. Phosphoglycerate mutase (PGM_1), EC 5.4.2.12
   3-Phospho-D-glycerate <-> D-Glycerate 2-phosphate  (cytosol)
   Genes: BCM27_RS16430 [WP_004023079_1]

22. PPGKr, EC 3.1.3.9
   D-Glucose 6-phosphate + H2O -> D-Glucose + Phosphate  (cytosol)
   Genes: ppgK [WP_004018849_1]

Genes: mdo, BCM27_RS10065, BCM27_RS01840, BCM27_RS10300, BCM27_RS14725, BCM27_RS20415, BCM27_RS19350, dmpG, ilvC, BCM27_RS17745, BCM27_RS22950, BCM27_RS10165, BCM27_RS21920, BCM27_RS16430, ppgK